KEGG-2 (Salb-GEM): Arginine biosynthesis
Organism: Streptomyces albus J1074
19 reactions and 31 genes.

1. Urea amidohydrolase (R00131), EC 3.5.1.5
   H2O + Urea <=> CO2 + 2 Ammonia  (system)
   Genes: WP_003946816.1 or WP_015507924.1 or WP_003951043.1 or WP_010639708.1 or WP_015507054.1
   Note: Included by getKEGGModelFromOrganism (using HMMs)

2. N2-Acetyl-L-ornithine amidohydrolase (R00669), EC 3.5.1.14, 3.5.1.16
   H2O + N-Acetylornithine <=> Acetate + L-Ornithine  (system)
   Genes: WP_003947235.1
   Note: Included by getKEGGModelFromOrganism (using HMMs)

3. N-acetyl-L-citrulline amidohydrolase (R09107), EC 3.5.1.16
   H2O + N-Acetyl-L-citrulline <=> Acetate + L-Citrulline  (system)
   Genes: WP_003947235.1
   Note: Included by getKEGGModelFromOrganism (using HMMs)

4. L-Arginine iminohydrolase (R00552), EC 3.5.3.6
   H2O + L-Arginine <=> Ammonia + L-Citrulline  (system)
   Genes: WP_003951526.1 or WP_003951541.1
   Note: Included by getKEGGModelFromOrganism (using HMMs)

5. Carbamoyl-phosphate:L-ornithine carbamoyltransferase (R01398), EC 2.1.3.3
   L-Ornithine + Carbamoyl phosphate <=> Orthophosphate + L-Citrulline  (system)
   Genes: WP_003951527.1
   Note: Included by getKEGGModelFromOrganism (using HMMs)

6. L-Citrulline:L-aspartate ligase (AMP-forming) (R01954), EC 6.3.4.5
   ATP + L-Aspartate + L-Citrulline <=> Diphosphate + AMP + N-(L-Arginino)succinate  (system)
   Genes: WP_003950827.1
   Note: Included by getKEGGModelFromOrganism (using HMMs)

7. 2-(Nomega-L-arginino)succinate arginine-lyase (fumarate-forming) (R01086), EC 4.3.2.1
   N-(L-Arginino)succinate <=> L-Arginine + Fumarate  (system)
   Genes: WP_003947112.1
   Note: Included by getKEGGModelFromOrganism (using HMMs)

8. N2-Acetyl-L-ornithine:L-glutamate N-acetyltransferase (R02282), EC 2.3.1.35
   L-Glutamate + N-Acetylornithine <=> L-Ornithine + N-Acetyl-L-glutamate  (system)
   Genes: WP_003947122.1
   Note: Included by getKEGGModelFromOrganism (using HMMs)

9. acetyl-CoA:L-glutamate N-acetyltransferase (R00259), EC 2.3.1.1
   Acetyl-CoA + L-Glutamate <=> CoA + N-Acetyl-L-glutamate  (system)
   Genes: WP_003948891.1 or WP_003947122.1 or WP_037630013.1
   Note: Included by getKEGGModelFromOrganism (using HMMs)

10. ATP:N-acetyl-L-glutamate 5-phosphotransferase (R02649), EC 2.7.2.8
   ATP + N-Acetyl-L-glutamate <=> ADP + N-Acetyl-L-glutamate 5-phosphate  (system)
   Genes: WP_003947121.1
   Note: Included by getKEGGModelFromOrganism (using HMMs)

11. N-acetyl-L-glutamate-5-semialdehyde:NADP+ 5-oxidoreductase (phosphrylating) (R03443), EC 1.2.1.38
   NADP+ + Orthophosphate + N-Acetyl-L-glutamate 5-semialdehyde <=> NADPH + H+ + N-Acetyl-L-glutamate 5-phosphate  (system)
   Genes: WP_003947123.1
   Note: Included by getKEGGModelFromOrganism (using HMMs)

12. Urea:carbon-dioxide ligase (ADP-forming) (R00774), EC 6.3.4.6
   ATP + Urea + HCO3- <=> ADP + Orthophosphate + Urea-1-carboxylate  (system)
   Genes: WP_003946629.1
   Note: Included by getKEGGModelFromOrganism (using HMMs)

13. L-glutamate:NAD+ oxidoreductase (deaminating) (R00243), EC 1.4.1.2, 1.4.1.3
   H2O + NAD+ + L-Glutamate <=> NADH + Ammonia + 2-Oxoglutarate + H+  (system)
   Genes: WP_003950470.1
   Note: Included by getKEGGModelFromOrganism (using HMMs)

14. L-Glutamate:NADP+ oxidoreductase (deaminating) (R00248), EC 1.4.1.3, 1.4.1.4, 1.4.1.13
   H2O + NADP+ + L-Glutamate <=> NADPH + Ammonia + 2-Oxoglutarate + H+  (system)
   Genes: WP_003949116.1 or WP_015508038.1 or WP_003947522.1
   Note: Included by getKEGGModelFromOrganism (using HMMs)

15. L-Alanine:2-oxoglutarate aminotransferase (R00258), EC 2.6.1.2
   2-Oxoglutarate + L-Alanine <=> Pyruvate + L-Glutamate  (system)
   Genes: WP_003948307.1 or WP_003949840.1
   Note: Included by getKEGGModelFromOrganism (using HMMs)

16. L-Glutamate:ammonia ligase (ADP-forming) (R00253), EC 6.3.1.2
   ATP + Ammonia + L-Glutamate <=> ADP + Orthophosphate + L-Glutamine  (system)
   Genes: WP_003947745.1 or WP_015507994.1 or WP_003947167.1
   Note: Included by getKEGGModelFromOrganism (using HMMs)

17. L-glutamine amidohydrolase (R00256), EC 1.4.1.13, 1.4.7.1, 3.5.1.2, 3.5.1.38
   H2O + L-Glutamine <=> Ammonia + L-Glutamate  (system)
   Genes: WP_003948515.1 or WP_003947027.1 or WP_015508170.1
   Note: Included by getKEGGModelFromOrganism (using HMMs)

18. L-Aspartate:2-oxoglutarate aminotransferase (R00355), EC 2.6.1.1
   2-Oxoglutarate + L-Aspartate <=> L-Glutamate + Oxaloacetate  (system)
   Genes: WP_003948665.1
   Note: Included by getKEGGModelFromOrganism (using HMMs)

19. N2-Acetyl-L-ornithine:2-oxoglutarate aminotransferase (R02283), EC 2.6.1.11
   2-Oxoglutarate + N-Acetylornithine <=> L-Glutamate + N-Acetyl-L-glutamate 5-semialdehyde  (system)
   Genes: WP_003947120.1
   Note: Included by getKEGGModelFromOrganism (using HMMs)